P2_C10 (Mvgnu/glyclact): Xylan Metabolism
Organism: an organism or community that the file does not name
4 reactions and 2 genes.
The model file names no subsystems; reactions are grouped by the subsystem or pathway that their identifiers have in BiGG, VMH, KEGG or MetaCyc, so a group may be only a fragment of its pathway.

1. Alpha-glucuronidase, de-branching xylan (GLCURS1)
   H2O + Xylan (4 backbone units, 1 glcur side chain) <-> D-Glucuronate + Xylotetraose  (cytosol)

2. Exo-xylosidase (XYLOS1)
   3 H2O + Xylotetraose <-> 4 D-Xylose  (cytosol)
   Genes: JGCNIGKH_00369 or JGCNIGKH_02616

3. Exo-xylosidase (XYLOS2)
   2 H2O + Xylotriose <-> 3 D-Xylose  (cytosol)
   Genes: JGCNIGKH_00369 or JGCNIGKH_02616

4. Exo-xylosidase (XYLOS3)
   H2O + Xylobiose <-> 2 D-Xylose  (cytosol)
   Genes: JGCNIGKH_00369 or JGCNIGKH_02616